One subsystem of Escherichia_8 (cgj-tang/MAMBO_MCMC_run), a genome-scale metabolic model of Escherichia coli O157:H7 str. EC4024: 15 reactions and 15 genes.
The model file names no subsystems; reactions are grouped by the subsystem or pathway that their identifiers have in BiGG, VMH, KEGG or MetaCyc, so a group may be only a fragment of its pathway.

1. pantetheine amidohydrolase, EC 3.5.1.92
   H2O + Pantetheine <-> PAN + Cysteamine  (cytosol_0)
   Genes: (fig|444454.5.peg.6328) or (fig|444454.5.peg.1197)

2. ATP:pantothenate 4'-phosphotransferase, EC 2.7.1.33
   ATP + PAN <-> ADP + H+ + 4-phosphopantothenate  (cytosol_0)
   Genes: (fig|444454.5.peg.4007) or (fig|444454.5.peg.4007)

3. 4 Phosphopantothenate L cysteine ligase, EC 6.3.2.5
   CTP + L-Cysteine + 4-phosphopantothenate -> PPi + CMP + 2 H+ + (R)-4'-Phosphopantothenoyl-L-cysteine  (cytosol_0)
   Genes: fig|444454.5.peg.3615

4. ATP:pantothenate 4'-phosphotransferase, EC 2.7.1.33
   ATP + N-Pantothenoylcysteine <-> ADP + H+ + (R)-4'-Phosphopantothenoyl-L-cysteine  (cytosol_0)
   Genes: fig|444454.5.peg.4007

5. N-[(R)-4'-Phosphopantothenoyl]-L-cysteine carboxy-lyase, EC 4.1.1.36
   H+ + (R)-4'-Phosphopantothenoyl-L-cysteine -> CO2 + Phosphopantetheine  (cytosol_0)
   Genes: (fig|444454.5.peg.3615) and (fig|444454.5.peg.3615)

6. ATP:pantetheine-4'-phosphate adenylyltransferase, EC 2.7.7.3
   ATP + Phosphopantetheine <-> PPi + Dephospho-CoA  (cytosol_0)
   Genes: fig|444454.5.peg.3610

7. ATP:dephospho-CoA 3'-phosphotransferase, EC 2.7.1.24
   ATP + Dephospho-CoA -> ADP + CoA + H+  (cytosol_0)
   Genes: fig|444454.5.peg.4570

8. ATP:pantothenate 4'-phosphotransferase, EC 2.7.1.33, 2.7.1.34
   ATP + Pantetheine <-> ADP + H+ + Phosphopantetheine  (cytosol_0)
   Genes: fig|444454.5.peg.4007

9. 4 Phosphopantothenate L cysteine ligase, EC 6.3.2.5, 6.3.2.51
   ATP + L-Cysteine + 4-phosphopantothenate -> PPi + AMP + 2 H+ + (R)-4'-Phosphopantothenoyl-L-cysteine  (cytosol_0)
   Genes: fig|444454.5.peg.3615

10. Pantoate NADP 2 oxidoreductase, EC 1.1.1.169
   NADP + Pantoate <-> NADPH + H+ + 2-Dehydropantoate  (cytosol_0)
   Genes: (fig|444454.5.peg.3796) or (fig|444454.5.peg.4950) or (fig|444454.5.peg.4950)

11. 5 10 Methylenetetrahydrofolate 3 methyl 2 oxobutanoate hydroxymethyltransferase, EC 2.1.2.11
   H2O + 3-Methyl-2-oxobutanoate + 5-10-Methylenetetrahydrofolate <-> Tetrahydrofolate + 2-Dehydropantoate  (cytosol_0)
   Genes: (fig|444454.5.peg.4602) or (fig|444454.5.peg.4037)

12. 2,3-Dihydroxy-3-methylbutanoate:NADP+ oxidoreductase (isomerizing), EC 1.1.1.86
   NADPH + H+ + ALCTT <-> NADP + 2,3-Dihydroxy-isovalerate  (cytosol_0)
   Genes: (fig|444454.5.peg.3796) or (fig|444454.5.peg.3796)

13. 2,3-Dihydroxy-3-methylbutanoate hydro-lyase, EC 4.2.1.9
   2,3-Dihydroxy-isovalerate -> H2O + 3-Methyl-2-oxobutanoate  (cytosol_0)
   Genes: fig|444454.5.peg.3793

14. [Acyl-carrier-protein] 4'-pantetheine-phosphohydrolase, EC 3.1.4.14
   H2O + ACP -> 2 H+ + Phosphopantetheine + apo-ACP  (cytosol_0)
   Genes: fig|444454.5.peg.4925

15. CoA:apo-[acyl-carrier-protein] pantetheinephosphotransferase, EC 2.7.8.-, 2.7.8.7
   CoA + apo-ACP <-> Adenosine 3-5-bisphosphate + ACP  (cytosol_0)
   Genes: (fig|444454.5.peg.918) or (fig|444454.5.peg.5780) or (fig|444454.5.peg.2454)

Subsystem: Pantothenate and CoA biosynthesis